Amino sugar and nucleotide sugar metabolism in Ruthenibacterium lactatiformans
Subsystem of 1550024.413 (emmamglass/ProbioticsAndWomensHealth), a genome-scale metabolic model of Ruthenibacterium lactatiformans. It holds 25 reactions and 49 genes.
The model file names no subsystems; reactions are grouped by the subsystem or pathway that their identifiers have in BiGG, VMH, KEGG or MetaCyc, so a group may be only a fragment of its pathway.
The model names genes by KEGG entries, such as hhd:HBHAL_2473. These are probably homologs, not this organism's own genes.

reaction | equation | compartment | EC | gene rule | PMID
chitobiose N-acetylglucosaminohydrolase | Chitobiose + H2O ⇌ 2 N-Acetyl-beta-D-glucosamine | cytosol | 3.2.1.52 | hhd:HBHAL_2473 or abra:BN85314460 or rbar:AWN76_000305 or dys:G7050_01495 or pth:PTH_2281 or cpy:Cphy_1125 or coh:EAV92_06240 or fbe:FF125_09250 or rho:RHOM_03780 or peo:AS203_03695 or cpy:Cphy_3239 or aaxa:NCTC10138_00181 or roc:HF520_03905 or vpn:A21D_00470 or anr:Ana3638_24065 or pms:KNP414_02111 | -
N-acetyl-D-glucosamine 2-epimerase | N-Acetyl-beta-D-glucosamine ⇌ N-Acetyl-D-mannosamine | cytosol | 5.1.3.8 | fpla:A4U99_07970 | -
N-Acetylneuraminate pyruvate-lyase (N-acetyl-D-mannosamine-forming) | 5-acetamido-3,5-dideoxy-D-glycero-beta-D-galacto-non-2-ulopyranosonate ⇌ N-Acetyl-D-mannosamine + Pyruvate | cytosol | 4.1.3.3 | tbe:Trebr_1444 or talb:FTW19_21335 | -
phosphoenolpyruvate:N-acetyl-D-mannosamine C-(1-carboxyvinyl)transferase (phosphate-hydrolysing, 2-carboxy-2-oxoethyl-forming) | H2O + Phosphoenolpyruvate + N-Acetyl-D-mannosamine → Phosphate + 5-acetamido-3,5-dideoxy-D-glycero-beta-D-galacto-non-2-ulopyranosonate | cytosol | 2.5.1.56 | mvg:X874_14510 | -
CTP:N-acetylneuraminate cytidylyltransferase | 5-acetamido-3,5-dideoxy-D-glycero-beta-D-galacto-non-2-ulopyranosonate + CTP → CMP-N-acetylneuraminate + PPi + H+ | cytosol | 2.7.7.43 | atm:ANT_06460 | -
Atp:D-Glucosamine 6-Phosphotransferase | GLUM + ATP ⇌ ADP + H+ + D-Glucosamine phosphate | cytosol | 2.7.1.1, 2.7.1.8 | sol:Ssol_0958 | -
D-Glucosamine-6-Phosphate Aminohydrolase (Ketol Isomerizing) | D-Glucosamine phosphate + H2O ⇌ NH3 + 6-O-phosphonato-beta-D-fructofuranose | cytosol | 3.5.99.6 | ada:A5CPEGH6_10310 or tep:TepRe1_0467 or cia:BEN51_01065 | -
Phosphoglucosamine Mutase | D-Glucosamine phosphate ⇌ D-Glucosamine1-phosphate | cytosol | 5.4.2.10 | fpr:FP2_22670 | -
Glucosamine-1-Phosphate N-Acetyltransferase | D-Glucosamine1-phosphate + Acetyl-CoA → CoA + H+ + N-Acetyl-D-glucosamine1-phosphate | cytosol | 2.3.1.157 | ccel:CCDG5_1455 | -
Udp-N-Acetylglucosamine Diphosphorylase | N-Acetyl-D-glucosamine1-phosphate + UTP ⇌ PPi + UDP-N-acetylglucosamine | cytosol | 2.7.7.23 | ccel:CCDG5_1455 | -
Phosphoenolpyruvate:Udp-N-Acetyl-D-Glucosamine 1-Carboxyvinyl-Transferase | UDP-N-acetylglucosamine + Phosphoenolpyruvate → UDP-N-acetylglucosamine enolpyruvate + Phosphate | cytosol | 2.5.1.7 | fpra:CG447_14675 or scb:SCAB_21131 or oek:FFI11_008895 or sbag:UW38_C0001G0482 or fpra:CG447_05370 | -
UDP-N-acetylmuramate:NADP+ oxidoreductase | UDP-MurNAc + NADP ⇌ NADPH + H+ + UDP-N-acetylglucosamine enolpyruvate | cytosol | 1.1.1.158, 1.3.1.98 | fpa:FPR_31120 | -
UDP-N-acetylmuramate:NADP+ oxidoreductase | UDP-MurNAc + NAD ⇌ NADH + H+ + UDP-N-acetylglucosamine enolpyruvate | cytosol | 1.1.1.158, 1.3.1.98 | fpa:FPR_31120 | -
UDP-N-acetyl-D-glucosamine 2-epimerase | UDP-N-acetylglucosamine ⇌ UDP-N-acetyl-D-mannosamine | cytosol | 5.1.3.14 | sfla:SPHFLASMR4Y_02426 or swo:Swol_0728 or geo:Geob_2136 or ddn:DND132_0781 | -
Udp-N-Acetylglucosamine Hydro-Lyase (Inverting; Udp-2-Acetamido-2,6-Dideoxy-Beta-L-Arabino-Hexos-4-Ulose-Forming) | UDP-N-acetylglucosamine → UDP-2-acetamido-2,6-dideoxy-beta-L-arabino-4-hexulose + H2O | cytosol | 4.2.1.115 | fpr:FP2_31590 or bcir:C2I06_13975 | -
N-Acetyl-D-glucosamine-6-phosphate amidohydrolase | H2O + N-Acetyl-D-glucosamine 6-phosphate ⇌ Acetate + D-Glucosamine phosphate | cytosol | 3.5.1.25 | pmuc:ING2E5A_1127 or emt:CPZ25_012955 | -
Glucosamine-Phosphate N-Acetyltransferase | Acetyl-CoA + D-Glucosamine phosphate → CoA + H+ + N-Acetyl-D-glucosamine 6-phosphate | cytosol | 2.3.1.4 | nct:NMSP_1133 | -
N-Acetylmuramate 6-Phosphate Hydro-Lyase (N-Acetyl-D-Glucosamine 6-Phosphate Forming) | 2-acetamido-3-O-[(1R)-1-carboxylatoethyl]-2-deoxy-6-O-phosphonato-beta-D-glucopyranose + H2O ⇌ D-Lactate + N-Acetyl-D-glucosamine 6-phosphate | cytosol | 4.2.1.126 | gms:SOIL9_32010 or cpy:Cphy_1121 | -
Ctp:N-Glycoloylneuraminate Cytidylyltransferase | NeuNGc + CTP → CMP-NeuNGc + PPi + H+ | cytosol | 2.7.7.43 | atm:ANT_06460 | -
rxn07474 | UDP-L-Ara4O + L-Glutamate ⇌ UDP-L-Ara4N + 2-Oxoglutarate | cytosol | 2.6.1.87, 2.6.1.92 | hpak:JT17_03390 or abat:CFX1CAM_1106 | -
Udp-4-Deoxy-4-Formamido-L-Arabinose:Undecaprenyl-Phosphate 4-Deoxy-4-Formamido-L-Arabinosyltransferase | UDP-L-Ara4FN + H+ + Undecaprenylphosphate ⇌ Undecaprenyl phosphate alpha-L-Ara4FN + UDP | cytosol | 2.4.2.-, 2.7.8.30 | ahd:AI20_14305 | -
CDP-4-dehydro-3,6-dideoxy-D-glucose:NAD+ 3-oxydoreductase | CDP-4-dehydro-3,6-dideoxy-D-glucose + H2O + NAD ⇌ CDP-4-dehydro-6-deoxy-D-glucose + NADH + H+ | cytosol | 1.17.1.1 | pxv:FXF36_03205 | -
CDP-4-dehydro-3,6-dideoxy-D-glucose:NADP+ 3-oxydoreductase | H2O + NADP + CDP-4-dehydro-3,6-dideoxy-D-glucose ⇌ NADPH + H+ + CDP-4-dehydro-6-deoxy-D-glucose | cytosol | 1.17.1.1 | pxv:FXF36_03205 | -
CDPglucose 4,6-hydro-lyase | CDP-glucose → CDP-4-dehydro-6-deoxy-D-glucose + H2O | cytosol | 4.2.1.45 | ibu:IB211_02080c | -
Phosphoenolpyruvate:N-Acetyl-D-Mannosamine-6-Phosphate C-(1-Carboxyvinyl)Transferase (Phosphate-Hydrolysing, 2-Carboxy-2-Oxoethyl-Forming) | N-Acetylmannosamine 6-phosphate + H2O + Phosphoenolpyruvate → N-Acetylneuraminate 9-phosphate + Phosphate | cytosol | 2.5.1.56, 2.5.1.57 | mvg:X874_14510 | -

Genes: hhd:HBHAL_2473, abra:BN85314460, rbar:AWN76_000305, dys:G7050_01495, pth:PTH_2281, cpy:Cphy_1125, coh:EAV92_06240, fbe:FF125_09250, rho:RHOM_03780, peo:AS203_03695, cpy:Cphy_3239, aaxa:NCTC10138_00181, roc:HF520_03905, vpn:A21D_00470, anr:Ana3638_24065, pms:KNP414_02111, ada:A5CPEGH6_10310, tep:TepRe1_0467, cia:BEN51_01065, fpra:CG447_14675, scb:SCAB_21131, oek:FFI11_008895, sbag:UW38_C0001G0482, fpra:CG447_05370, sol:Ssol_0958, sfla:SPHFLASMR4Y_02426, swo:Swol_0728, geo:Geob_2136, ddn:DND132_0781, fpa:FPR_31120, gms:SOIL9_32010, cpy:Cphy_1121, ccel:CCDG5_1455, fpr:FP2_22670, fpr:FP2_31590, bcir:C2I06_13975, atm:ANT_06460, tbe:Trebr_1444, talb:FTW19_21335, hpak:JT17_03390, abat:CFX1CAM_1106, fpla:A4U99_07970, pmuc:ING2E5A_1127, emt:CPZ25_012955, ahd:AI20_14305, nct:NMSP_1133, pxv:FXF36_03205, ibu:IB211_02080c, mvg:X874_14510